model_EMatrix_LB_no_low (opencobra/cobratoolbox): Reactions with no subsystem (part 43 of 85)
Organism: an organism or community that the file does not name
12155 reactions.

3879. tl_elo_b3560_8_rib2
   2408 H2O + rib_70_elo1_b3560_8_cplx -> 2408 EF-G.GDP + 2408 EF-Tu.GDP + 104 ala1_tRNA + 56 ala2_tRNA + 120 arg1_tRNA + 8 argW_tRNA + 88 asn1_tRNA + 128 asp1_tRNA + 40 cysT_tRNA + 8 fmet_tRNA + 144 gln1_tRNA + 16 gln2_tRNA + 192 glu1_tRNA + 152 gly1_tRNA + 16 glyT_tRNA + 8 glyU_tRNA + 4816 H+ + 40 hisR_tRNA + 96 ile1_tRNA + 200 leu1_tRNA + 16 leu2_tRNA + 16 leuU_tRNA + 16 leuZ_tRNA + 80 lys1_tRNA + 56 met1_tRNA + 12080 mg2 + 104 phe1_tRNA + 4816 Phosphate + 80 pro1_tRNA + 8 pro2_tRNA + 8 proL_tRNA + 40 proM_tRNA + rib_70_elo2_b3560_8_cplx + 24 ser1_tRNA + 24 ser2_tRNA + 8 ser3_tRNA + 24 serV_tRNA + 120 thr1_tRNA + 24 thr2_tRNA + 16 thr3_tRNA + 48 trpT_tRNA + 144 tyr1_tRNA + 72 val1_tRNA + 32 val2_tRNA + 40 val3_tRNA

3880. tl_elo_b3590_18_rib1
   11034 EF-G.GTP + 864 EF-Tu.GTP.ala1-tRNA + 342 EF-Tu.GTP.ala2-tRNA + 846 EF-Tu.GTP.arg1-tRNA + 108 EF-Tu.GTP.argX-tRNA + 324 EF-Tu.GTP.asn1-tRNA + 756 EF-Tu.GTP.asp1-tRNA + 54 EF-Tu.GTP.cysT-tRNA + 414 EF-Tu.GTP.gln1-tRNA + 144 EF-Tu.GTP.gln2-tRNA + 774 EF-Tu.GTP.glu1-tRNA + 612 EF-Tu.GTP.gly1-tRNA + 126 EF-Tu.GTP.glyT-tRNA + 90 EF-Tu.GTP.glyU-tRNA + 414 EF-Tu.GTP.hisR-tRNA + 486 EF-Tu.GTP.ile1-tRNA + 18 EF-Tu.GTP.ile2-tRNA + 684 EF-Tu.GTP.leu1-tRNA + 198 EF-Tu.GTP.leu2-tRNA + 270 EF-Tu.GTP.leuU-tRNA + 18 EF-Tu.GTP.leuW-tRNA + 162 EF-Tu.GTP.leuZ-tRNA + 378 EF-Tu.GTP.lys1-tRNA + 234 EF-Tu.GTP.met1-tRNA + 288 EF-Tu.GTP.phe1-tRNA + 306 EF-Tu.GTP.pro1-tRNA + 72 EF-Tu.GTP.pro2-tRNA + 18 EF-Tu.GTP.proL-tRNA + 90 EF-Tu.GTP.proM-tRNA + 18 EF-Tu.GTP.ser1-tRNA + 54 EF-Tu.GTP.ser2-tRNA + 54 EF-Tu.GTP.serT-tRNA + 162 EF-Tu.GTP.serV-tRNA + 288 EF-Tu.GTP.thr1-tRNA + 90 EF-Tu.GTP.thr2-tRNA + 90 EF-Tu.GTP.thr3-tRNA + 108 EF-Tu.GTP.thrU-tRNA + 216 EF-Tu.GTP.trpT-tRNA + 180 EF-Tu.GTP.tyr1-tRNA + 360 EF-Tu.GTP.val1-tRNA + 126 EF-Tu.GTP.val2-tRNA + 198 EF-Tu.GTP.val3-tRNA + 55170 mg2 + rib_ini_b3590_18 -> rib_70_elo1_b3590_18_cplx

3881. tl_elo_b3590_18_rib2
   11016 H2O + rib_70_elo1_b3590_18_cplx -> 11016 EF-G.GDP + 11016 EF-Tu.GDP + 864 ala1_tRNA + 342 ala2_tRNA + 846 arg1_tRNA + 108 argX_tRNA + 324 asn1_tRNA + 756 asp1_tRNA + 54 cysT_tRNA + 18 fmet_tRNA + 414 gln1_tRNA + 144 gln2_tRNA + 774 glu1_tRNA + 612 gly1_tRNA + 126 glyT_tRNA + 90 glyU_tRNA + 22032 H+ + 414 hisR_tRNA + 486 ile1_tRNA + 18 ile2_tRNA + 684 leu1_tRNA + 198 leu2_tRNA + 270 leuU_tRNA + 18 leuW_tRNA + 162 leuZ_tRNA + 360 lys1_tRNA + 234 met1_tRNA + 55170 mg2 + 288 phe1_tRNA + 22032 Phosphate + 306 pro1_tRNA + 72 pro2_tRNA + 18 proL_tRNA + 90 proM_tRNA + rib_70_elo2_b3590_18_cplx + 18 ser1_tRNA + 54 ser2_tRNA + 54 serT_tRNA + 162 serV_tRNA + 288 thr1_tRNA + 90 thr2_tRNA + 90 thr3_tRNA + 108 thrU_tRNA + 216 trpT_tRNA + 180 tyr1_tRNA + 360 val1_tRNA + 126 val2_tRNA + 198 val3_tRNA

3882. tl_elo_b3590_1_rib1
   613 EF-G.GTP + 48 EF-Tu.GTP.ala1-tRNA + 19 EF-Tu.GTP.ala2-tRNA + 47 EF-Tu.GTP.arg1-tRNA + 6 EF-Tu.GTP.argX-tRNA + 18 EF-Tu.GTP.asn1-tRNA + 42 EF-Tu.GTP.asp1-tRNA + 3 EF-Tu.GTP.cysT-tRNA + 23 EF-Tu.GTP.gln1-tRNA + 8 EF-Tu.GTP.gln2-tRNA + 43 EF-Tu.GTP.glu1-tRNA + 34 EF-Tu.GTP.gly1-tRNA + 7 EF-Tu.GTP.glyT-tRNA + 5 EF-Tu.GTP.glyU-tRNA + 23 EF-Tu.GTP.hisR-tRNA + 27 EF-Tu.GTP.ile1-tRNA + EF-Tu.GTP.ile2-tRNA + 38 EF-Tu.GTP.leu1-tRNA + 11 EF-Tu.GTP.leu2-tRNA + 15 EF-Tu.GTP.leuU-tRNA + EF-Tu.GTP.leuW-tRNA + 9 EF-Tu.GTP.leuZ-tRNA + 21 EF-Tu.GTP.lys1-tRNA + 13 EF-Tu.GTP.met1-tRNA + 16 EF-Tu.GTP.phe1-tRNA + 17 EF-Tu.GTP.pro1-tRNA + 4 EF-Tu.GTP.pro2-tRNA + EF-Tu.GTP.proL-tRNA + 5 EF-Tu.GTP.proM-tRNA + EF-Tu.GTP.ser1-tRNA + 3 EF-Tu.GTP.ser2-tRNA + 3 EF-Tu.GTP.serT-tRNA + 9 EF-Tu.GTP.serV-tRNA + 16 EF-Tu.GTP.thr1-tRNA + 5 EF-Tu.GTP.thr2-tRNA + 5 EF-Tu.GTP.thr3-tRNA + 6 EF-Tu.GTP.thrU-tRNA + 12 EF-Tu.GTP.trpT-tRNA + 10 EF-Tu.GTP.tyr1-tRNA + 20 EF-Tu.GTP.val1-tRNA + 7 EF-Tu.GTP.val2-tRNA + 11 EF-Tu.GTP.val3-tRNA + 3065 mg2 + rib_ini_b3590_1 -> rib_70_elo1_b3590_1_cplx

3883. tl_elo_b3590_1_rib2
   612 H2O + rib_70_elo1_b3590_1_cplx -> 612 EF-G.GDP + 612 EF-Tu.GDP + 48 ala1_tRNA + 19 ala2_tRNA + 47 arg1_tRNA + 6 argX_tRNA + 18 asn1_tRNA + 42 asp1_tRNA + 3 cysT_tRNA + fmet_tRNA + 23 gln1_tRNA + 8 gln2_tRNA + 43 glu1_tRNA + 34 gly1_tRNA + 7 glyT_tRNA + 5 glyU_tRNA + 1224 H+ + 23 hisR_tRNA + 27 ile1_tRNA + ile2_tRNA + 38 leu1_tRNA + 11 leu2_tRNA + 15 leuU_tRNA + leuW_tRNA + 9 leuZ_tRNA + 20 lys1_tRNA + 13 met1_tRNA + 3065 mg2 + 16 phe1_tRNA + 1224 Phosphate + 17 pro1_tRNA + 4 pro2_tRNA + proL_tRNA + 5 proM_tRNA + rib_70_elo2_b3590_1_cplx + ser1_tRNA + 3 ser2_tRNA + 3 serT_tRNA + 9 serV_tRNA + 16 thr1_tRNA + 5 thr2_tRNA + 5 thr3_tRNA + 6 thrU_tRNA + 12 trpT_tRNA + 10 tyr1_tRNA + 20 val1_tRNA + 7 val2_tRNA + 11 val3_tRNA

3884. tl_elo_b3590_36_rib1
   22068 EF-G.GTP + 1728 EF-Tu.GTP.ala1-tRNA + 684 EF-Tu.GTP.ala2-tRNA + 1692 EF-Tu.GTP.arg1-tRNA + 216 EF-Tu.GTP.argX-tRNA + 648 EF-Tu.GTP.asn1-tRNA + 1512 EF-Tu.GTP.asp1-tRNA + 108 EF-Tu.GTP.cysT-tRNA + 828 EF-Tu.GTP.gln1-tRNA + 288 EF-Tu.GTP.gln2-tRNA + 1548 EF-Tu.GTP.glu1-tRNA + 1224 EF-Tu.GTP.gly1-tRNA + 252 EF-Tu.GTP.glyT-tRNA + 180 EF-Tu.GTP.glyU-tRNA + 828 EF-Tu.GTP.hisR-tRNA + 972 EF-Tu.GTP.ile1-tRNA + 36 EF-Tu.GTP.ile2-tRNA + 1368 EF-Tu.GTP.leu1-tRNA + 396 EF-Tu.GTP.leu2-tRNA + 540 EF-Tu.GTP.leuU-tRNA + 36 EF-Tu.GTP.leuW-tRNA + 324 EF-Tu.GTP.leuZ-tRNA + 756 EF-Tu.GTP.lys1-tRNA + 468 EF-Tu.GTP.met1-tRNA + 576 EF-Tu.GTP.phe1-tRNA + 612 EF-Tu.GTP.pro1-tRNA + 144 EF-Tu.GTP.pro2-tRNA + 36 EF-Tu.GTP.proL-tRNA + 180 EF-Tu.GTP.proM-tRNA + 36 EF-Tu.GTP.ser1-tRNA + 108 EF-Tu.GTP.ser2-tRNA + 108 EF-Tu.GTP.serT-tRNA + 324 EF-Tu.GTP.serV-tRNA + 576 EF-Tu.GTP.thr1-tRNA + 180 EF-Tu.GTP.thr2-tRNA + 180 EF-Tu.GTP.thr3-tRNA + 216 EF-Tu.GTP.thrU-tRNA + 432 EF-Tu.GTP.trpT-tRNA + 360 EF-Tu.GTP.tyr1-tRNA + 720 EF-Tu.GTP.val1-tRNA + 252 EF-Tu.GTP.val2-tRNA + 396 EF-Tu.GTP.val3-tRNA + 110340 mg2 + rib_ini_b3590_36 -> rib_70_elo1_b3590_36_cplx

3885. tl_elo_b3590_36_rib2
   22032 H2O + rib_70_elo1_b3590_36_cplx -> 22032 EF-G.GDP + 22032 EF-Tu.GDP + 1728 ala1_tRNA + 684 ala2_tRNA + 1692 arg1_tRNA + 216 argX_tRNA + 648 asn1_tRNA + 1512 asp1_tRNA + 108 cysT_tRNA + 36 fmet_tRNA + 828 gln1_tRNA + 288 gln2_tRNA + 1548 glu1_tRNA + 1224 gly1_tRNA + 252 glyT_tRNA + 180 glyU_tRNA + 44064 H+ + 828 hisR_tRNA + 972 ile1_tRNA + 36 ile2_tRNA + 1368 leu1_tRNA + 396 leu2_tRNA + 540 leuU_tRNA + 36 leuW_tRNA + 324 leuZ_tRNA + 720 lys1_tRNA + 468 met1_tRNA + 110340 mg2 + 576 phe1_tRNA + 44064 Phosphate + 612 pro1_tRNA + 144 pro2_tRNA + 36 proL_tRNA + 180 proM_tRNA + rib_70_elo2_b3590_36_cplx + 36 ser1_tRNA + 108 ser2_tRNA + 108 serT_tRNA + 324 serV_tRNA + 576 thr1_tRNA + 180 thr2_tRNA + 180 thr3_tRNA + 216 thrU_tRNA + 432 trpT_tRNA + 360 tyr1_tRNA + 720 val1_tRNA + 252 val2_tRNA + 396 val3_tRNA

3886. tl_elo_b3591_13_rib1
   6006 EF-G.GTP + 533 EF-Tu.GTP.ala1-tRNA + 169 EF-Tu.GTP.ala2-tRNA + 429 EF-Tu.GTP.arg1-tRNA + 39 EF-Tu.GTP.argX-tRNA + 143 EF-Tu.GTP.asn1-tRNA + 299 EF-Tu.GTP.asp1-tRNA + 78 EF-Tu.GTP.cysT-tRNA + 208 EF-Tu.GTP.gln1-tRNA + 78 EF-Tu.GTP.gln2-tRNA + 416 EF-Tu.GTP.glu1-tRNA + 247 EF-Tu.GTP.gly1-tRNA + 91 EF-Tu.GTP.glyT-tRNA + 65 EF-Tu.GTP.glyU-tRNA + 143 EF-Tu.GTP.hisR-tRNA + 221 EF-Tu.GTP.ile1-tRNA + 13 EF-Tu.GTP.ile2-tRNA + 299 EF-Tu.GTP.leu1-tRNA + 221 EF-Tu.GTP.leu2-tRNA + 195 EF-Tu.GTP.leuU-tRNA + 13 EF-Tu.GTP.leuW-tRNA + 156 EF-Tu.GTP.leuZ-tRNA + 169 EF-Tu.GTP.lys1-tRNA + 130 EF-Tu.GTP.met1-tRNA + 91 EF-Tu.GTP.phe1-tRNA + 130 EF-Tu.GTP.pro1-tRNA + 26 EF-Tu.GTP.pro2-tRNA + 52 EF-Tu.GTP.proL-tRNA + 52 EF-Tu.GTP.proM-tRNA + 39 EF-Tu.GTP.ser1-tRNA + 26 EF-Tu.GTP.ser2-tRNA + 52 EF-Tu.GTP.ser3-tRNA + 13 EF-Tu.GTP.serT-tRNA + 221 EF-Tu.GTP.serV-tRNA + 182 EF-Tu.GTP.thr1-tRNA + 39 EF-Tu.GTP.thr2-tRNA + 104 EF-Tu.GTP.thr3-tRNA + 26 EF-Tu.GTP.thrU-tRNA + 52 EF-Tu.GTP.trpT-tRNA + 117 EF-Tu.GTP.tyr1-tRNA + 286 EF-Tu.GTP.val1-tRNA + 65 EF-Tu.GTP.val2-tRNA + 78 EF-Tu.GTP.val3-tRNA + 30030 mg2 + rib_ini_b3591_13 -> rib_70_elo1_b3591_13_cplx

3887. tl_elo_b3591_13_rib2
   5993 H2O + rib_70_elo1_b3591_13_cplx -> 5993 EF-G.GDP + 5993 EF-Tu.GDP + 533 ala1_tRNA + 169 ala2_tRNA + 429 arg1_tRNA + 39 argX_tRNA + 143 asn1_tRNA + 299 asp1_tRNA + 78 cysT_tRNA + 13 fmet_tRNA + 208 gln1_tRNA + 78 gln2_tRNA + 416 glu1_tRNA + 247 gly1_tRNA + 91 glyT_tRNA + 65 glyU_tRNA + 11986 H+ + 143 hisR_tRNA + 221 ile1_tRNA + 13 ile2_tRNA + 299 leu1_tRNA + 221 leu2_tRNA + 195 leuU_tRNA + 13 leuW_tRNA + 156 leuZ_tRNA + 156 lys1_tRNA + 130 met1_tRNA + 30030 mg2 + 91 phe1_tRNA + 11986 Phosphate + 130 pro1_tRNA + 26 pro2_tRNA + 52 proL_tRNA + 52 proM_tRNA + rib_70_elo2_b3591_13_cplx + 39 ser1_tRNA + 26 ser2_tRNA + 52 ser3_tRNA + 13 serT_tRNA + 221 serV_tRNA + 182 thr1_tRNA + 39 thr2_tRNA + 104 thr3_tRNA + 26 thrU_tRNA + 52 trpT_tRNA + 117 tyr1_tRNA + 286 val1_tRNA + 65 val2_tRNA + 78 val3_tRNA

3888. tl_elo_b3591_1_rib1
   462 EF-G.GTP + 41 EF-Tu.GTP.ala1-tRNA + 13 EF-Tu.GTP.ala2-tRNA + 33 EF-Tu.GTP.arg1-tRNA + 3 EF-Tu.GTP.argX-tRNA + 11 EF-Tu.GTP.asn1-tRNA + 23 EF-Tu.GTP.asp1-tRNA + 6 EF-Tu.GTP.cysT-tRNA + 16 EF-Tu.GTP.gln1-tRNA + 6 EF-Tu.GTP.gln2-tRNA + 32 EF-Tu.GTP.glu1-tRNA + 19 EF-Tu.GTP.gly1-tRNA + 7 EF-Tu.GTP.glyT-tRNA + 5 EF-Tu.GTP.glyU-tRNA + 11 EF-Tu.GTP.hisR-tRNA + 17 EF-Tu.GTP.ile1-tRNA + EF-Tu.GTP.ile2-tRNA + 23 EF-Tu.GTP.leu1-tRNA + 17 EF-Tu.GTP.leu2-tRNA + 15 EF-Tu.GTP.leuU-tRNA + EF-Tu.GTP.leuW-tRNA + 12 EF-Tu.GTP.leuZ-tRNA + 13 EF-Tu.GTP.lys1-tRNA + 10 EF-Tu.GTP.met1-tRNA + 7 EF-Tu.GTP.phe1-tRNA + 10 EF-Tu.GTP.pro1-tRNA + 2 EF-Tu.GTP.pro2-tRNA + 4 EF-Tu.GTP.proL-tRNA + 4 EF-Tu.GTP.proM-tRNA + 3 EF-Tu.GTP.ser1-tRNA + 2 EF-Tu.GTP.ser2-tRNA + 4 EF-Tu.GTP.ser3-tRNA + EF-Tu.GTP.serT-tRNA + 17 EF-Tu.GTP.serV-tRNA + 14 EF-Tu.GTP.thr1-tRNA + 3 EF-Tu.GTP.thr2-tRNA + 8 EF-Tu.GTP.thr3-tRNA + 2 EF-Tu.GTP.thrU-tRNA + 4 EF-Tu.GTP.trpT-tRNA + 9 EF-Tu.GTP.tyr1-tRNA + 22 EF-Tu.GTP.val1-tRNA + 5 EF-Tu.GTP.val2-tRNA + 6 EF-Tu.GTP.val3-tRNA + 2310 mg2 + rib_ini_b3591_1 -> rib_70_elo1_b3591_1_cplx

3889. tl_elo_b3591_1_rib2
   461 H2O + rib_70_elo1_b3591_1_cplx -> 461 EF-G.GDP + 461 EF-Tu.GDP + 41 ala1_tRNA + 13 ala2_tRNA + 33 arg1_tRNA + 3 argX_tRNA + 11 asn1_tRNA + 23 asp1_tRNA + 6 cysT_tRNA + fmet_tRNA + 16 gln1_tRNA + 6 gln2_tRNA + 32 glu1_tRNA + 19 gly1_tRNA + 7 glyT_tRNA + 5 glyU_tRNA + 922 H+ + 11 hisR_tRNA + 17 ile1_tRNA + ile2_tRNA + 23 leu1_tRNA + 17 leu2_tRNA + 15 leuU_tRNA + leuW_tRNA + 12 leuZ_tRNA + 12 lys1_tRNA + 10 met1_tRNA + 2310 mg2 + 7 phe1_tRNA + 922 Phosphate + 10 pro1_tRNA + 2 pro2_tRNA + 4 proL_tRNA + 4 proM_tRNA + rib_70_elo2_b3591_1_cplx + 3 ser1_tRNA + 2 ser2_tRNA + 4 ser3_tRNA + serT_tRNA + 17 serV_tRNA + 14 thr1_tRNA + 3 thr2_tRNA + 8 thr3_tRNA + 2 thrU_tRNA + 4 trpT_tRNA + 9 tyr1_tRNA + 22 val1_tRNA + 5 val2_tRNA + 6 val3_tRNA

3890. tl_elo_b3591_27_rib1
   12474 EF-G.GTP + 1107 EF-Tu.GTP.ala1-tRNA + 351 EF-Tu.GTP.ala2-tRNA + 891 EF-Tu.GTP.arg1-tRNA + 81 EF-Tu.GTP.argX-tRNA + 297 EF-Tu.GTP.asn1-tRNA + 621 EF-Tu.GTP.asp1-tRNA + 162 EF-Tu.GTP.cysT-tRNA + 432 EF-Tu.GTP.gln1-tRNA + 162 EF-Tu.GTP.gln2-tRNA + 864 EF-Tu.GTP.glu1-tRNA + 513 EF-Tu.GTP.gly1-tRNA + 189 EF-Tu.GTP.glyT-tRNA + 135 EF-Tu.GTP.glyU-tRNA + 297 EF-Tu.GTP.hisR-tRNA + 459 EF-Tu.GTP.ile1-tRNA + 27 EF-Tu.GTP.ile2-tRNA + 621 EF-Tu.GTP.leu1-tRNA + 459 EF-Tu.GTP.leu2-tRNA + 405 EF-Tu.GTP.leuU-tRNA + 27 EF-Tu.GTP.leuW-tRNA + 324 EF-Tu.GTP.leuZ-tRNA + 351 EF-Tu.GTP.lys1-tRNA + 270 EF-Tu.GTP.met1-tRNA + 189 EF-Tu.GTP.phe1-tRNA + 270 EF-Tu.GTP.pro1-tRNA + 54 EF-Tu.GTP.pro2-tRNA + 108 EF-Tu.GTP.proL-tRNA + 108 EF-Tu.GTP.proM-tRNA + 81 EF-Tu.GTP.ser1-tRNA + 54 EF-Tu.GTP.ser2-tRNA + 108 EF-Tu.GTP.ser3-tRNA + 27 EF-Tu.GTP.serT-tRNA + 459 EF-Tu.GTP.serV-tRNA + 378 EF-Tu.GTP.thr1-tRNA + 81 EF-Tu.GTP.thr2-tRNA + 216 EF-Tu.GTP.thr3-tRNA + 54 EF-Tu.GTP.thrU-tRNA + 108 EF-Tu.GTP.trpT-tRNA + 243 EF-Tu.GTP.tyr1-tRNA + 594 EF-Tu.GTP.val1-tRNA + 135 EF-Tu.GTP.val2-tRNA + 162 EF-Tu.GTP.val3-tRNA + 62370 mg2 + rib_ini_b3591_27 -> rib_70_elo1_b3591_27_cplx

3891. tl_elo_b3591_27_rib2
   12447 H2O + rib_70_elo1_b3591_27_cplx -> 12447 EF-G.GDP + 12447 EF-Tu.GDP + 1107 ala1_tRNA + 351 ala2_tRNA + 891 arg1_tRNA + 81 argX_tRNA + 297 asn1_tRNA + 621 asp1_tRNA + 162 cysT_tRNA + 27 fmet_tRNA + 432 gln1_tRNA + 162 gln2_tRNA + 864 glu1_tRNA + 513 gly1_tRNA + 189 glyT_tRNA + 135 glyU_tRNA + 24894 H+ + 297 hisR_tRNA + 459 ile1_tRNA + 27 ile2_tRNA + 621 leu1_tRNA + 459 leu2_tRNA + 405 leuU_tRNA + 27 leuW_tRNA + 324 leuZ_tRNA + 324 lys1_tRNA + 270 met1_tRNA + 62370 mg2 + 189 phe1_tRNA + 24894 Phosphate + 270 pro1_tRNA + 54 pro2_tRNA + 108 proL_tRNA + 108 proM_tRNA + rib_70_elo2_b3591_27_cplx + 81 ser1_tRNA + 54 ser2_tRNA + 108 ser3_tRNA + 27 serT_tRNA + 459 serV_tRNA + 378 thr1_tRNA + 81 thr2_tRNA + 216 thr3_tRNA + 54 thrU_tRNA + 108 trpT_tRNA + 243 tyr1_tRNA + 594 val1_tRNA + 135 val2_tRNA + 162 val3_tRNA

3892. tl_elo_b3635_15_rib1
   4020 EF-G.GTP + 225 EF-Tu.GTP.ala1-tRNA + 30 EF-Tu.GTP.ala2-tRNA + 180 EF-Tu.GTP.arg1-tRNA + 105 EF-Tu.GTP.argX-tRNA + 90 EF-Tu.GTP.asn1-tRNA + 150 EF-Tu.GTP.asp1-tRNA + 90 EF-Tu.GTP.cysT-tRNA + 120 EF-Tu.GTP.gln1-tRNA + 30 EF-Tu.GTP.gln2-tRNA + 315 EF-Tu.GTP.glu1-tRNA + 195 EF-Tu.GTP.gly1-tRNA + 30 EF-Tu.GTP.glyT-tRNA + 90 EF-Tu.GTP.glyU-tRNA + 150 EF-Tu.GTP.hisR-tRNA + 180 EF-Tu.GTP.ile1-tRNA + 15 EF-Tu.GTP.ile2-tRNA + 285 EF-Tu.GTP.leu1-tRNA + 75 EF-Tu.GTP.leu2-tRNA + 105 EF-Tu.GTP.leuU-tRNA + 60 EF-Tu.GTP.leuZ-tRNA + 240 EF-Tu.GTP.lys1-tRNA + 45 EF-Tu.GTP.met1-tRNA + 90 EF-Tu.GTP.phe1-tRNA + 150 EF-Tu.GTP.pro1-tRNA + 45 EF-Tu.GTP.pro2-tRNA + 30 EF-Tu.GTP.proL-tRNA + 30 EF-Tu.GTP.proM-tRNA + 15 EF-Tu.GTP.ser2-tRNA + 30 EF-Tu.GTP.ser3-tRNA + 60 EF-Tu.GTP.serT-tRNA + 120 EF-Tu.GTP.serV-tRNA + 75 EF-Tu.GTP.thr1-tRNA + 15 EF-Tu.GTP.thr2-tRNA + 60 EF-Tu.GTP.thr3-tRNA + 15 EF-Tu.GTP.thrU-tRNA + 75 EF-Tu.GTP.trpT-tRNA + 120 EF-Tu.GTP.tyr1-tRNA + 225 EF-Tu.GTP.val1-tRNA + 60 EF-Tu.GTP.val3-tRNA + 20100 mg2 + rib_ini_b3635_15 -> rib_70_elo1_b3635_15_cplx

3893. tl_elo_b3635_15_rib2
   4005 H2O + rib_70_elo1_b3635_15_cplx -> 4005 EF-G.GDP + 4005 EF-Tu.GDP + 225 ala1_tRNA + 30 ala2_tRNA + 180 arg1_tRNA + 105 argX_tRNA + 90 asn1_tRNA + 150 asp1_tRNA + 90 cysT_tRNA + 15 fmet_tRNA + 120 gln1_tRNA + 30 gln2_tRNA + 315 glu1_tRNA + 195 gly1_tRNA + 30 glyT_tRNA + 90 glyU_tRNA + 8010 H+ + 150 hisR_tRNA + 180 ile1_tRNA + 15 ile2_tRNA + 285 leu1_tRNA + 75 leu2_tRNA + 105 leuU_tRNA + 60 leuZ_tRNA + 225 lys1_tRNA + 45 met1_tRNA + 20100 mg2 + 90 phe1_tRNA + 8010 Phosphate + 150 pro1_tRNA + 45 pro2_tRNA + 30 proL_tRNA + 30 proM_tRNA + rib_70_elo2_b3635_15_cplx + 15 ser2_tRNA + 30 ser3_tRNA + 60 serT_tRNA + 120 serV_tRNA + 75 thr1_tRNA + 15 thr2_tRNA + 60 thr3_tRNA + 15 thrU_tRNA + 75 trpT_tRNA + 120 tyr1_tRNA + 225 val1_tRNA + 60 val3_tRNA

3894. tl_elo_b3635_1_rib1
   268 EF-G.GTP + 15 EF-Tu.GTP.ala1-tRNA + 2 EF-Tu.GTP.ala2-tRNA + 12 EF-Tu.GTP.arg1-tRNA + 7 EF-Tu.GTP.argX-tRNA + 6 EF-Tu.GTP.asn1-tRNA + 10 EF-Tu.GTP.asp1-tRNA + 6 EF-Tu.GTP.cysT-tRNA + 8 EF-Tu.GTP.gln1-tRNA + 2 EF-Tu.GTP.gln2-tRNA + 21 EF-Tu.GTP.glu1-tRNA + 13 EF-Tu.GTP.gly1-tRNA + 2 EF-Tu.GTP.glyT-tRNA + 6 EF-Tu.GTP.glyU-tRNA + 10 EF-Tu.GTP.hisR-tRNA + 12 EF-Tu.GTP.ile1-tRNA + EF-Tu.GTP.ile2-tRNA + 19 EF-Tu.GTP.leu1-tRNA + 5 EF-Tu.GTP.leu2-tRNA + 7 EF-Tu.GTP.leuU-tRNA + 4 EF-Tu.GTP.leuZ-tRNA + 16 EF-Tu.GTP.lys1-tRNA + 3 EF-Tu.GTP.met1-tRNA + 6 EF-Tu.GTP.phe1-tRNA + 10 EF-Tu.GTP.pro1-tRNA + 3 EF-Tu.GTP.pro2-tRNA + 2 EF-Tu.GTP.proL-tRNA + 2 EF-Tu.GTP.proM-tRNA + EF-Tu.GTP.ser2-tRNA + 2 EF-Tu.GTP.ser3-tRNA + 4 EF-Tu.GTP.serT-tRNA + 8 EF-Tu.GTP.serV-tRNA + 5 EF-Tu.GTP.thr1-tRNA + EF-Tu.GTP.thr2-tRNA + 4 EF-Tu.GTP.thr3-tRNA + EF-Tu.GTP.thrU-tRNA + 5 EF-Tu.GTP.trpT-tRNA + 8 EF-Tu.GTP.tyr1-tRNA + 15 EF-Tu.GTP.val1-tRNA + 4 EF-Tu.GTP.val3-tRNA + 1340 mg2 + rib_ini_b3635_1 -> rib_70_elo1_b3635_1_cplx

3895. tl_elo_b3635_1_rib2
   267 H2O + rib_70_elo1_b3635_1_cplx -> 267 EF-G.GDP + 267 EF-Tu.GDP + 15 ala1_tRNA + 2 ala2_tRNA + 12 arg1_tRNA + 7 argX_tRNA + 6 asn1_tRNA + 10 asp1_tRNA + 6 cysT_tRNA + fmet_tRNA + 8 gln1_tRNA + 2 gln2_tRNA + 21 glu1_tRNA + 13 gly1_tRNA + 2 glyT_tRNA + 6 glyU_tRNA + 534 H+ + 10 hisR_tRNA + 12 ile1_tRNA + ile2_tRNA + 19 leu1_tRNA + 5 leu2_tRNA + 7 leuU_tRNA + 4 leuZ_tRNA + 15 lys1_tRNA + 3 met1_tRNA + 1340 mg2 + 6 phe1_tRNA + 534 Phosphate + 10 pro1_tRNA + 3 pro2_tRNA + 2 proL_tRNA + 2 proM_tRNA + rib_70_elo2_b3635_1_cplx + ser2_tRNA + 2 ser3_tRNA + 4 serT_tRNA + 8 serV_tRNA + 5 thr1_tRNA + thr2_tRNA + 4 thr3_tRNA + thrU_tRNA + 5 trpT_tRNA + 8 tyr1_tRNA + 15 val1_tRNA + 4 val3_tRNA

3896. tl_elo_b3635_7_rib1
   1876 EF-G.GTP + 105 EF-Tu.GTP.ala1-tRNA + 14 EF-Tu.GTP.ala2-tRNA + 84 EF-Tu.GTP.arg1-tRNA + 49 EF-Tu.GTP.argX-tRNA + 42 EF-Tu.GTP.asn1-tRNA + 70 EF-Tu.GTP.asp1-tRNA + 42 EF-Tu.GTP.cysT-tRNA + 56 EF-Tu.GTP.gln1-tRNA + 14 EF-Tu.GTP.gln2-tRNA + 147 EF-Tu.GTP.glu1-tRNA + 91 EF-Tu.GTP.gly1-tRNA + 14 EF-Tu.GTP.glyT-tRNA + 42 EF-Tu.GTP.glyU-tRNA + 70 EF-Tu.GTP.hisR-tRNA + 84 EF-Tu.GTP.ile1-tRNA + 7 EF-Tu.GTP.ile2-tRNA + 133 EF-Tu.GTP.leu1-tRNA + 35 EF-Tu.GTP.leu2-tRNA + 49 EF-Tu.GTP.leuU-tRNA + 28 EF-Tu.GTP.leuZ-tRNA + 112 EF-Tu.GTP.lys1-tRNA + 21 EF-Tu.GTP.met1-tRNA + 42 EF-Tu.GTP.phe1-tRNA + 70 EF-Tu.GTP.pro1-tRNA + 21 EF-Tu.GTP.pro2-tRNA + 14 EF-Tu.GTP.proL-tRNA + 14 EF-Tu.GTP.proM-tRNA + 7 EF-Tu.GTP.ser2-tRNA + 14 EF-Tu.GTP.ser3-tRNA + 28 EF-Tu.GTP.serT-tRNA + 56 EF-Tu.GTP.serV-tRNA + 35 EF-Tu.GTP.thr1-tRNA + 7 EF-Tu.GTP.thr2-tRNA + 28 EF-Tu.GTP.thr3-tRNA + 7 EF-Tu.GTP.thrU-tRNA + 35 EF-Tu.GTP.trpT-tRNA + 56 EF-Tu.GTP.tyr1-tRNA + 105 EF-Tu.GTP.val1-tRNA + 28 EF-Tu.GTP.val3-tRNA + 9380 mg2 + rib_ini_b3635_7 -> rib_70_elo1_b3635_7_cplx

3897. tl_elo_b3635_7_rib2
   1869 H2O + rib_70_elo1_b3635_7_cplx -> 1869 EF-G.GDP + 1869 EF-Tu.GDP + 105 ala1_tRNA + 14 ala2_tRNA + 84 arg1_tRNA + 49 argX_tRNA + 42 asn1_tRNA + 70 asp1_tRNA + 42 cysT_tRNA + 7 fmet_tRNA + 56 gln1_tRNA + 14 gln2_tRNA + 147 glu1_tRNA + 91 gly1_tRNA + 14 glyT_tRNA + 42 glyU_tRNA + 3738 H+ + 70 hisR_tRNA + 84 ile1_tRNA + 7 ile2_tRNA + 133 leu1_tRNA + 35 leu2_tRNA + 49 leuU_tRNA + 28 leuZ_tRNA + 105 lys1_tRNA + 21 met1_tRNA + 9380 mg2 + 42 phe1_tRNA + 3738 Phosphate + 70 pro1_tRNA + 21 pro2_tRNA + 14 proL_tRNA + 14 proM_tRNA + rib_70_elo2_b3635_7_cplx + 7 ser2_tRNA + 14 ser3_tRNA + 28 serT_tRNA + 56 serV_tRNA + 35 thr1_tRNA + 7 thr2_tRNA + 28 thr3_tRNA + 7 thrU_tRNA + 35 trpT_tRNA + 56 tyr1_tRNA + 105 val1_tRNA + 28 val3_tRNA

3898. tl_elo_b3636_1_rib1
   54 EF-G.GTP + 3 EF-Tu.GTP.ala1-tRNA + 3 EF-Tu.GTP.arg1-tRNA + EF-Tu.GTP.asn1-tRNA + EF-Tu.GTP.asp1-tRNA + EF-Tu.GTP.gln1-tRNA + 4 EF-Tu.GTP.glu1-tRNA + 3 EF-Tu.GTP.gly1-tRNA + 2 EF-Tu.GTP.hisR-tRNA + 4 EF-Tu.GTP.ile1-tRNA + 3 EF-Tu.GTP.leu1-tRNA + 12 EF-Tu.GTP.lys1-tRNA + 2 EF-Tu.GTP.phe1-tRNA + EF-Tu.GTP.pro1-tRNA + EF-Tu.GTP.proM-tRNA + 2 EF-Tu.GTP.ser2-tRNA + EF-Tu.GTP.thr1-tRNA + 3 EF-Tu.GTP.thr2-tRNA + EF-Tu.GTP.thr3-tRNA + 2 EF-Tu.GTP.tyr1-tRNA + EF-Tu.GTP.val1-tRNA + 3 EF-Tu.GTP.val3-tRNA + 270 mg2 + rib_ini_b3636_1 -> rib_70_elo1_b3636_1_cplx

3899. tl_elo_b3636_1_rib2
   53 H2O + rib_70_elo1_b3636_1_cplx -> 53 EF-G.GDP + 53 EF-Tu.GDP + 3 ala1_tRNA + 3 arg1_tRNA + asn1_tRNA + asp1_tRNA + fmet_tRNA + gln1_tRNA + 4 glu1_tRNA + 3 gly1_tRNA + 106 H+ + 2 hisR_tRNA + 4 ile1_tRNA + 3 leu1_tRNA + 11 lys1_tRNA + 270 mg2 + 2 phe1_tRNA + 106 Phosphate + pro1_tRNA + proM_tRNA + rib_70_elo2_b3636_1_cplx + 2 ser2_tRNA + thr1_tRNA + 3 thr2_tRNA + thr3_tRNA + 2 tyr1_tRNA + val1_tRNA + 3 val3_tRNA

3900. tl_elo_b3636_3_rib1
   162 EF-G.GTP + 9 EF-Tu.GTP.ala1-tRNA + 9 EF-Tu.GTP.arg1-tRNA + 3 EF-Tu.GTP.asn1-tRNA + 3 EF-Tu.GTP.asp1-tRNA + 3 EF-Tu.GTP.gln1-tRNA + 12 EF-Tu.GTP.glu1-tRNA + 9 EF-Tu.GTP.gly1-tRNA + 6 EF-Tu.GTP.hisR-tRNA + 12 EF-Tu.GTP.ile1-tRNA + 9 EF-Tu.GTP.leu1-tRNA + 36 EF-Tu.GTP.lys1-tRNA + 6 EF-Tu.GTP.phe1-tRNA + 3 EF-Tu.GTP.pro1-tRNA + 3 EF-Tu.GTP.proM-tRNA + 6 EF-Tu.GTP.ser2-tRNA + 3 EF-Tu.GTP.thr1-tRNA + 9 EF-Tu.GTP.thr2-tRNA + 3 EF-Tu.GTP.thr3-tRNA + 6 EF-Tu.GTP.tyr1-tRNA + 3 EF-Tu.GTP.val1-tRNA + 9 EF-Tu.GTP.val3-tRNA + 810 mg2 + rib_ini_b3636_3 -> rib_70_elo1_b3636_3_cplx

3901. tl_elo_b3636_3_rib2
   159 H2O + rib_70_elo1_b3636_3_cplx -> 159 EF-G.GDP + 159 EF-Tu.GDP + 9 ala1_tRNA + 9 arg1_tRNA + 3 asn1_tRNA + 3 asp1_tRNA + 3 fmet_tRNA + 3 gln1_tRNA + 12 glu1_tRNA + 9 gly1_tRNA + 318 H+ + 6 hisR_tRNA + 12 ile1_tRNA + 9 leu1_tRNA + 33 lys1_tRNA + 810 mg2 + 6 phe1_tRNA + 318 Phosphate + 3 pro1_tRNA + 3 proM_tRNA + rib_70_elo2_b3636_3_cplx + 6 ser2_tRNA + 3 thr1_tRNA + 9 thr2_tRNA + 3 thr3_tRNA + 6 tyr1_tRNA + 3 val1_tRNA + 9 val3_tRNA

3902. tl_elo_b3637_1_rib1
   77 EF-G.GTP + 4 EF-Tu.GTP.ala1-tRNA + EF-Tu.GTP.ala2-tRNA + 11 EF-Tu.GTP.arg1-tRNA + 4 EF-Tu.GTP.asn1-tRNA + 2 EF-Tu.GTP.asp1-tRNA + EF-Tu.GTP.cysT-tRNA + EF-Tu.GTP.gln2-tRNA + 4 EF-Tu.GTP.glu1-tRNA + 5 EF-Tu.GTP.gly1-tRNA + 3 EF-Tu.GTP.hisR-tRNA + 2 EF-Tu.GTP.ile1-tRNA + 6 EF-Tu.GTP.leu1-tRNA + 7 EF-Tu.GTP.lys1-tRNA + EF-Tu.GTP.met1-tRNA + 3 EF-Tu.GTP.phe1-tRNA + 2 EF-Tu.GTP.pro1-tRNA + 2 EF-Tu.GTP.ser1-tRNA + 2 EF-Tu.GTP.ser2-tRNA + EF-Tu.GTP.serV-tRNA + 2 EF-Tu.GTP.thr1-tRNA + 2 EF-Tu.GTP.thr2-tRNA + EF-Tu.GTP.thrU-tRNA + EF-Tu.GTP.trpT-tRNA + EF-Tu.GTP.tyr1-tRNA + 3 EF-Tu.GTP.val1-tRNA + 2 EF-Tu.GTP.val2-tRNA + 3 EF-Tu.GTP.val3-tRNA + 385 mg2 + rib_ini_b3637_1 -> rib_70_elo1_b3637_1_cplx

3903. tl_elo_b3637_1_rib2
   76 H2O + rib_70_elo1_b3637_1_cplx -> 76 EF-G.GDP + 76 EF-Tu.GDP + 4 ala1_tRNA + ala2_tRNA + 11 arg1_tRNA + 4 asn1_tRNA + 2 asp1_tRNA + cysT_tRNA + fmet_tRNA + gln2_tRNA + 4 glu1_tRNA + 5 gly1_tRNA + 152 H+ + 3 hisR_tRNA + 2 ile1_tRNA + 6 leu1_tRNA + 7 lys1_tRNA + met1_tRNA + 385 mg2 + 3 phe1_tRNA + 152 Phosphate + 2 pro1_tRNA + rib_70_elo2_b3637_1_cplx + 2 ser1_tRNA + 2 ser2_tRNA + serV_tRNA + 2 thr1_tRNA + 2 thr2_tRNA + thrU_tRNA + trpT_tRNA + 3 val1_tRNA + 2 val2_tRNA + 3 val3_tRNA

3904. tl_elo_b3637_2_rib1
   154 EF-G.GTP + 8 EF-Tu.GTP.ala1-tRNA + 2 EF-Tu.GTP.ala2-tRNA + 22 EF-Tu.GTP.arg1-tRNA + 8 EF-Tu.GTP.asn1-tRNA + 4 EF-Tu.GTP.asp1-tRNA + 2 EF-Tu.GTP.cysT-tRNA + 2 EF-Tu.GTP.gln2-tRNA + 8 EF-Tu.GTP.glu1-tRNA + 10 EF-Tu.GTP.gly1-tRNA + 6 EF-Tu.GTP.hisR-tRNA + 4 EF-Tu.GTP.ile1-tRNA + 12 EF-Tu.GTP.leu1-tRNA + 14 EF-Tu.GTP.lys1-tRNA + 2 EF-Tu.GTP.met1-tRNA + 6 EF-Tu.GTP.phe1-tRNA + 4 EF-Tu.GTP.pro1-tRNA + 4 EF-Tu.GTP.ser1-tRNA + 4 EF-Tu.GTP.ser2-tRNA + 2 EF-Tu.GTP.serV-tRNA + 4 EF-Tu.GTP.thr1-tRNA + 4 EF-Tu.GTP.thr2-tRNA + 2 EF-Tu.GTP.thrU-tRNA + 2 EF-Tu.GTP.trpT-tRNA + 2 EF-Tu.GTP.tyr1-tRNA + 6 EF-Tu.GTP.val1-tRNA + 4 EF-Tu.GTP.val2-tRNA + 6 EF-Tu.GTP.val3-tRNA + 770 mg2 + rib_ini_b3637_2 -> rib_70_elo1_b3637_2_cplx

3905. tl_elo_b3637_2_rib2
   152 H2O + rib_70_elo1_b3637_2_cplx -> 152 EF-G.GDP + 152 EF-Tu.GDP + 8 ala1_tRNA + 2 ala2_tRNA + 22 arg1_tRNA + 8 asn1_tRNA + 4 asp1_tRNA + 2 cysT_tRNA + 2 fmet_tRNA + 2 gln2_tRNA + 8 glu1_tRNA + 10 gly1_tRNA + 304 H+ + 6 hisR_tRNA + 4 ile1_tRNA + 12 leu1_tRNA + 14 lys1_tRNA + 2 met1_tRNA + 770 mg2 + 6 phe1_tRNA + 304 Phosphate + 4 pro1_tRNA + rib_70_elo2_b3637_2_cplx + 4 ser1_tRNA + 4 ser2_tRNA + 2 serV_tRNA + 4 thr1_tRNA + 4 thr2_tRNA + 2 thrU_tRNA + 2 trpT_tRNA + 6 val1_tRNA + 4 val2_tRNA + 6 val3_tRNA

3906. tl_elo_b3637_4_rib1
   308 EF-G.GTP + 16 EF-Tu.GTP.ala1-tRNA + 4 EF-Tu.GTP.ala2-tRNA + 44 EF-Tu.GTP.arg1-tRNA + 16 EF-Tu.GTP.asn1-tRNA + 8 EF-Tu.GTP.asp1-tRNA + 4 EF-Tu.GTP.cysT-tRNA + 4 EF-Tu.GTP.gln2-tRNA + 16 EF-Tu.GTP.glu1-tRNA + 20 EF-Tu.GTP.gly1-tRNA + 12 EF-Tu.GTP.hisR-tRNA + 8 EF-Tu.GTP.ile1-tRNA + 24 EF-Tu.GTP.leu1-tRNA + 28 EF-Tu.GTP.lys1-tRNA + 4 EF-Tu.GTP.met1-tRNA + 12 EF-Tu.GTP.phe1-tRNA + 8 EF-Tu.GTP.pro1-tRNA + 8 EF-Tu.GTP.ser1-tRNA + 8 EF-Tu.GTP.ser2-tRNA + 4 EF-Tu.GTP.serV-tRNA + 8 EF-Tu.GTP.thr1-tRNA + 8 EF-Tu.GTP.thr2-tRNA + 4 EF-Tu.GTP.thrU-tRNA + 4 EF-Tu.GTP.trpT-tRNA + 4 EF-Tu.GTP.tyr1-tRNA + 12 EF-Tu.GTP.val1-tRNA + 8 EF-Tu.GTP.val2-tRNA + 12 EF-Tu.GTP.val3-tRNA + 1540 mg2 + rib_ini_b3637_4 -> rib_70_elo1_b3637_4_cplx

3907. tl_elo_b3637_4_rib2
   304 H2O + rib_70_elo1_b3637_4_cplx -> 304 EF-G.GDP + 304 EF-Tu.GDP + 16 ala1_tRNA + 4 ala2_tRNA + 44 arg1_tRNA + 16 asn1_tRNA + 8 asp1_tRNA + 4 cysT_tRNA + 4 fmet_tRNA + 4 gln2_tRNA + 16 glu1_tRNA + 20 gly1_tRNA + 608 H+ + 12 hisR_tRNA + 8 ile1_tRNA + 24 leu1_tRNA + 28 lys1_tRNA + 4 met1_tRNA + 1540 mg2 + 12 phe1_tRNA + 608 Phosphate + 8 pro1_tRNA + rib_70_elo2_b3637_4_cplx + 8 ser1_tRNA + 8 ser2_tRNA + 4 serV_tRNA + 8 thr1_tRNA + 8 thr2_tRNA + 4 thrU_tRNA + 4 trpT_tRNA + 12 val1_tRNA + 8 val2_tRNA + 12 val3_tRNA

3908. tl_elo_b3638_13_rib1
   2873 EF-G.GTP + 130 EF-Tu.GTP.ala1-tRNA + 52 EF-Tu.GTP.ala2-tRNA + 130 EF-Tu.GTP.arg1-tRNA + 26 EF-Tu.GTP.argW-tRNA + 78 EF-Tu.GTP.argX-tRNA + 91 EF-Tu.GTP.asn1-tRNA + 78 EF-Tu.GTP.asp1-tRNA + 26 EF-Tu.GTP.cysT-tRNA + 52 EF-Tu.GTP.gln1-tRNA + 39 EF-Tu.GTP.gln2-tRNA + 273 EF-Tu.GTP.glu1-tRNA + 130 EF-Tu.GTP.gly1-tRNA + 39 EF-Tu.GTP.glyT-tRNA + 26 EF-Tu.GTP.glyU-tRNA + 104 EF-Tu.GTP.hisR-tRNA + 156 EF-Tu.GTP.ile1-tRNA + 65 EF-Tu.GTP.ile2-tRNA + 117 EF-Tu.GTP.leu1-tRNA + 26 EF-Tu.GTP.leu2-tRNA + 104 EF-Tu.GTP.leuU-tRNA + 26 EF-Tu.GTP.leuW-tRNA + 91 EF-Tu.GTP.leuZ-tRNA + 143 EF-Tu.GTP.lys1-tRNA + 91 EF-Tu.GTP.met1-tRNA + 143 EF-Tu.GTP.phe1-tRNA + 26 EF-Tu.GTP.pro1-tRNA + 39 EF-Tu.GTP.pro2-tRNA + 13 EF-Tu.GTP.proL-tRNA + 26 EF-Tu.GTP.ser1-tRNA + 39 EF-Tu.GTP.ser2-tRNA + 26 EF-Tu.GTP.ser3-tRNA + 13 EF-Tu.GTP.serT-tRNA + 91 EF-Tu.GTP.serV-tRNA + 39 EF-Tu.GTP.thr1-tRNA + 13 EF-Tu.GTP.thr2-tRNA + 78 EF-Tu.GTP.thr3-tRNA + 13 EF-Tu.GTP.trpT-tRNA + 65 EF-Tu.GTP.tyr1-tRNA + 78 EF-Tu.GTP.val1-tRNA + 26 EF-Tu.GTP.val2-tRNA + 52 EF-Tu.GTP.val3-tRNA + 14365 mg2 + rib_ini_b3638_13 -> rib_70_elo1_b3638_13_cplx

3909. tl_elo_b3638_13_rib2
   2860 H2O + rib_70_elo1_b3638_13_cplx -> 2860 EF-G.GDP + 2860 EF-Tu.GDP + 130 ala1_tRNA + 52 ala2_tRNA + 130 arg1_tRNA + 26 argW_tRNA + 78 argX_tRNA + 91 asn1_tRNA + 78 asp1_tRNA + 26 cysT_tRNA + 13 fmet_tRNA + 52 gln1_tRNA + 39 gln2_tRNA + 273 glu1_tRNA + 130 gly1_tRNA + 39 glyT_tRNA + 26 glyU_tRNA + 5720 H+ + 104 hisR_tRNA + 143 ile1_tRNA + 65 ile2_tRNA + 117 leu1_tRNA + 26 leu2_tRNA + 104 leuU_tRNA + 26 leuW_tRNA + 91 leuZ_tRNA + 143 lys1_tRNA + 91 met1_tRNA + 14365 mg2 + 143 phe1_tRNA + 5720 Phosphate + 26 pro1_tRNA + 39 pro2_tRNA + 13 proL_tRNA + rib_70_elo2_b3638_13_cplx + 26 ser1_tRNA + 39 ser2_tRNA + 26 ser3_tRNA + 13 serT_tRNA + 91 serV_tRNA + 39 thr1_tRNA + 13 thr2_tRNA + 78 thr3_tRNA + 13 trpT_tRNA + 65 tyr1_tRNA + 78 val1_tRNA + 26 val2_tRNA + 52 val3_tRNA

3910. tl_elo_b3638_1_rib1
   221 EF-G.GTP + 10 EF-Tu.GTP.ala1-tRNA + 4 EF-Tu.GTP.ala2-tRNA + 10 EF-Tu.GTP.arg1-tRNA + 2 EF-Tu.GTP.argW-tRNA + 6 EF-Tu.GTP.argX-tRNA + 7 EF-Tu.GTP.asn1-tRNA + 6 EF-Tu.GTP.asp1-tRNA + 2 EF-Tu.GTP.cysT-tRNA + 4 EF-Tu.GTP.gln1-tRNA + 3 EF-Tu.GTP.gln2-tRNA + 21 EF-Tu.GTP.glu1-tRNA + 10 EF-Tu.GTP.gly1-tRNA + 3 EF-Tu.GTP.glyT-tRNA + 2 EF-Tu.GTP.glyU-tRNA + 8 EF-Tu.GTP.hisR-tRNA + 12 EF-Tu.GTP.ile1-tRNA + 5 EF-Tu.GTP.ile2-tRNA + 9 EF-Tu.GTP.leu1-tRNA + 2 EF-Tu.GTP.leu2-tRNA + 8 EF-Tu.GTP.leuU-tRNA + 2 EF-Tu.GTP.leuW-tRNA + 7 EF-Tu.GTP.leuZ-tRNA + 11 EF-Tu.GTP.lys1-tRNA + 7 EF-Tu.GTP.met1-tRNA + 11 EF-Tu.GTP.phe1-tRNA + 2 EF-Tu.GTP.pro1-tRNA + 3 EF-Tu.GTP.pro2-tRNA + EF-Tu.GTP.proL-tRNA + 2 EF-Tu.GTP.ser1-tRNA + 3 EF-Tu.GTP.ser2-tRNA + 2 EF-Tu.GTP.ser3-tRNA + EF-Tu.GTP.serT-tRNA + 7 EF-Tu.GTP.serV-tRNA + 3 EF-Tu.GTP.thr1-tRNA + EF-Tu.GTP.thr2-tRNA + 6 EF-Tu.GTP.thr3-tRNA + EF-Tu.GTP.trpT-tRNA + 5 EF-Tu.GTP.tyr1-tRNA + 6 EF-Tu.GTP.val1-tRNA + 2 EF-Tu.GTP.val2-tRNA + 4 EF-Tu.GTP.val3-tRNA + 1105 mg2 + rib_ini_b3638_1 -> rib_70_elo1_b3638_1_cplx

3911. tl_elo_b3638_1_rib2
   220 H2O + rib_70_elo1_b3638_1_cplx -> 220 EF-G.GDP + 220 EF-Tu.GDP + 10 ala1_tRNA + 4 ala2_tRNA + 10 arg1_tRNA + 2 argW_tRNA + 6 argX_tRNA + 7 asn1_tRNA + 6 asp1_tRNA + 2 cysT_tRNA + fmet_tRNA + 4 gln1_tRNA + 3 gln2_tRNA + 21 glu1_tRNA + 10 gly1_tRNA + 3 glyT_tRNA + 2 glyU_tRNA + 440 H+ + 8 hisR_tRNA + 11 ile1_tRNA + 5 ile2_tRNA + 9 leu1_tRNA + 2 leu2_tRNA + 8 leuU_tRNA + 2 leuW_tRNA + 7 leuZ_tRNA + 11 lys1_tRNA + 7 met1_tRNA + 1105 mg2 + 11 phe1_tRNA + 440 Phosphate + 2 pro1_tRNA + 3 pro2_tRNA + proL_tRNA + rib_70_elo2_b3638_1_cplx + 2 ser1_tRNA + 3 ser2_tRNA + 2 ser3_tRNA + serT_tRNA + 7 serV_tRNA + 3 thr1_tRNA + thr2_tRNA + 6 thr3_tRNA + trpT_tRNA + 5 tyr1_tRNA + 6 val1_tRNA + 2 val2_tRNA + 4 val3_tRNA

3912. tl_elo_b3638_6_rib1
   1326 EF-G.GTP + 60 EF-Tu.GTP.ala1-tRNA + 24 EF-Tu.GTP.ala2-tRNA + 60 EF-Tu.GTP.arg1-tRNA + 12 EF-Tu.GTP.argW-tRNA + 36 EF-Tu.GTP.argX-tRNA + 42 EF-Tu.GTP.asn1-tRNA + 36 EF-Tu.GTP.asp1-tRNA + 12 EF-Tu.GTP.cysT-tRNA + 24 EF-Tu.GTP.gln1-tRNA + 18 EF-Tu.GTP.gln2-tRNA + 126 EF-Tu.GTP.glu1-tRNA + 60 EF-Tu.GTP.gly1-tRNA + 18 EF-Tu.GTP.glyT-tRNA + 12 EF-Tu.GTP.glyU-tRNA + 48 EF-Tu.GTP.hisR-tRNA + 72 EF-Tu.GTP.ile1-tRNA + 30 EF-Tu.GTP.ile2-tRNA + 54 EF-Tu.GTP.leu1-tRNA + 12 EF-Tu.GTP.leu2-tRNA + 48 EF-Tu.GTP.leuU-tRNA + 12 EF-Tu.GTP.leuW-tRNA + 42 EF-Tu.GTP.leuZ-tRNA + 66 EF-Tu.GTP.lys1-tRNA + 42 EF-Tu.GTP.met1-tRNA + 66 EF-Tu.GTP.phe1-tRNA + 12 EF-Tu.GTP.pro1-tRNA + 18 EF-Tu.GTP.pro2-tRNA + 6 EF-Tu.GTP.proL-tRNA + 12 EF-Tu.GTP.ser1-tRNA + 18 EF-Tu.GTP.ser2-tRNA + 12 EF-Tu.GTP.ser3-tRNA + 6 EF-Tu.GTP.serT-tRNA + 42 EF-Tu.GTP.serV-tRNA + 18 EF-Tu.GTP.thr1-tRNA + 6 EF-Tu.GTP.thr2-tRNA + 36 EF-Tu.GTP.thr3-tRNA + 6 EF-Tu.GTP.trpT-tRNA + 30 EF-Tu.GTP.tyr1-tRNA + 36 EF-Tu.GTP.val1-tRNA + 12 EF-Tu.GTP.val2-tRNA + 24 EF-Tu.GTP.val3-tRNA + 6630 mg2 + rib_ini_b3638_6 -> rib_70_elo1_b3638_6_cplx

3913. tl_elo_b3638_6_rib2
   1320 H2O + rib_70_elo1_b3638_6_cplx -> 1320 EF-G.GDP + 1320 EF-Tu.GDP + 60 ala1_tRNA + 24 ala2_tRNA + 60 arg1_tRNA + 12 argW_tRNA + 36 argX_tRNA + 42 asn1_tRNA + 36 asp1_tRNA + 12 cysT_tRNA + 6 fmet_tRNA + 24 gln1_tRNA + 18 gln2_tRNA + 126 glu1_tRNA + 60 gly1_tRNA + 18 glyT_tRNA + 12 glyU_tRNA + 2640 H+ + 48 hisR_tRNA + 66 ile1_tRNA + 30 ile2_tRNA + 54 leu1_tRNA + 12 leu2_tRNA + 48 leuU_tRNA + 12 leuW_tRNA + 42 leuZ_tRNA + 66 lys1_tRNA + 42 met1_tRNA + 6630 mg2 + 66 phe1_tRNA + 2640 Phosphate + 12 pro1_tRNA + 18 pro2_tRNA + 6 proL_tRNA + rib_70_elo2_b3638_6_cplx + 12 ser1_tRNA + 18 ser2_tRNA + 12 ser3_tRNA + 6 serT_tRNA + 42 serV_tRNA + 18 thr1_tRNA + 6 thr2_tRNA + 36 thr3_tRNA + 6 trpT_tRNA + 30 tyr1_tRNA + 36 val1_tRNA + 12 val2_tRNA + 24 val3_tRNA

3914. tl_elo_b3649_1_rib1
   90 EF-G.GTP + 8 EF-Tu.GTP.ala1-tRNA + 3 EF-Tu.GTP.ala2-tRNA + 10 EF-Tu.GTP.arg1-tRNA + 4 EF-Tu.GTP.asn1-tRNA + 5 EF-Tu.GTP.asp1-tRNA + 7 EF-Tu.GTP.gln1-tRNA + 2 EF-Tu.GTP.gln2-tRNA + 12 EF-Tu.GTP.glu1-tRNA + 4 EF-Tu.GTP.gly1-tRNA + EF-Tu.GTP.glyT-tRNA + 6 EF-Tu.GTP.ile1-tRNA + 5 EF-Tu.GTP.leu1-tRNA + EF-Tu.GTP.leuU-tRNA + EF-Tu.GTP.leuZ-tRNA + 3 EF-Tu.GTP.lys1-tRNA + EF-Tu.GTP.met1-tRNA + EF-Tu.GTP.phe1-tRNA + 2 EF-Tu.GTP.pro1-tRNA + 2 EF-Tu.GTP.thr1-tRNA + 2 EF-Tu.GTP.thr2-tRNA + 6 EF-Tu.GTP.val1-tRNA + EF-Tu.GTP.val2-tRNA + 3 EF-Tu.GTP.val3-tRNA + 450 mg2 + rib_ini_b3649_1 -> rib_70_elo1_b3649_1_cplx

3915. tl_elo_b3649_1_rib2
   89 H2O + rib_70_elo1_b3649_1_cplx -> 89 EF-G.GDP + 89 EF-Tu.GDP + 8 ala1_tRNA + 3 ala2_tRNA + 9 arg1_tRNA + 4 asn1_tRNA + 5 asp1_tRNA + fmet_tRNA + 7 gln1_tRNA + 2 gln2_tRNA + 12 glu1_tRNA + 4 gly1_tRNA + glyT_tRNA + 178 H+ + 6 ile1_tRNA + 5 leu1_tRNA + leuU_tRNA + leuZ_tRNA + 3 lys1_tRNA + met1_tRNA + 450 mg2 + phe1_tRNA + 178 Phosphate + 2 pro1_tRNA + rib_70_elo2_b3649_1_cplx + 2 thr1_tRNA + 2 thr2_tRNA + 6 val1_tRNA + val2_tRNA + 3 val3_tRNA

3916. tl_elo_b3649_2_rib1
   180 EF-G.GTP + 16 EF-Tu.GTP.ala1-tRNA + 6 EF-Tu.GTP.ala2-tRNA + 20 EF-Tu.GTP.arg1-tRNA + 8 EF-Tu.GTP.asn1-tRNA + 10 EF-Tu.GTP.asp1-tRNA + 14 EF-Tu.GTP.gln1-tRNA + 4 EF-Tu.GTP.gln2-tRNA + 24 EF-Tu.GTP.glu1-tRNA + 8 EF-Tu.GTP.gly1-tRNA + 2 EF-Tu.GTP.glyT-tRNA + 12 EF-Tu.GTP.ile1-tRNA + 10 EF-Tu.GTP.leu1-tRNA + 2 EF-Tu.GTP.leuU-tRNA + 2 EF-Tu.GTP.leuZ-tRNA + 6 EF-Tu.GTP.lys1-tRNA + 2 EF-Tu.GTP.met1-tRNA + 2 EF-Tu.GTP.phe1-tRNA + 4 EF-Tu.GTP.pro1-tRNA + 4 EF-Tu.GTP.thr1-tRNA + 4 EF-Tu.GTP.thr2-tRNA + 12 EF-Tu.GTP.val1-tRNA + 2 EF-Tu.GTP.val2-tRNA + 6 EF-Tu.GTP.val3-tRNA + 900 mg2 + rib_ini_b3649_2 -> rib_70_elo1_b3649_2_cplx

3917. tl_elo_b3649_2_rib2
   178 H2O + rib_70_elo1_b3649_2_cplx -> 178 EF-G.GDP + 178 EF-Tu.GDP + 16 ala1_tRNA + 6 ala2_tRNA + 18 arg1_tRNA + 8 asn1_tRNA + 10 asp1_tRNA + 2 fmet_tRNA + 14 gln1_tRNA + 4 gln2_tRNA + 24 glu1_tRNA + 8 gly1_tRNA + 2 glyT_tRNA + 356 H+ + 12 ile1_tRNA + 10 leu1_tRNA + 2 leuU_tRNA + 2 leuZ_tRNA + 6 lys1_tRNA + 2 met1_tRNA + 900 mg2 + 2 phe1_tRNA + 356 Phosphate + 4 pro1_tRNA + rib_70_elo2_b3649_2_cplx + 4 thr1_tRNA + 4 thr2_tRNA + 12 val1_tRNA + 2 val2_tRNA + 6 val3_tRNA

3918. tl_elo_b3649_5_rib1
   450 EF-G.GTP + 40 EF-Tu.GTP.ala1-tRNA + 15 EF-Tu.GTP.ala2-tRNA + 50 EF-Tu.GTP.arg1-tRNA + 20 EF-Tu.GTP.asn1-tRNA + 25 EF-Tu.GTP.asp1-tRNA + 35 EF-Tu.GTP.gln1-tRNA + 10 EF-Tu.GTP.gln2-tRNA + 60 EF-Tu.GTP.glu1-tRNA + 20 EF-Tu.GTP.gly1-tRNA + 5 EF-Tu.GTP.glyT-tRNA + 30 EF-Tu.GTP.ile1-tRNA + 25 EF-Tu.GTP.leu1-tRNA + 5 EF-Tu.GTP.leuU-tRNA + 5 EF-Tu.GTP.leuZ-tRNA + 15 EF-Tu.GTP.lys1-tRNA + 5 EF-Tu.GTP.met1-tRNA + 5 EF-Tu.GTP.phe1-tRNA + 10 EF-Tu.GTP.pro1-tRNA + 10 EF-Tu.GTP.thr1-tRNA + 10 EF-Tu.GTP.thr2-tRNA + 30 EF-Tu.GTP.val1-tRNA + 5 EF-Tu.GTP.val2-tRNA + 15 EF-Tu.GTP.val3-tRNA + 2250 mg2 + rib_ini_b3649_5 -> rib_70_elo1_b3649_5_cplx

3919. tl_elo_b3649_5_rib2
   445 H2O + rib_70_elo1_b3649_5_cplx -> 445 EF-G.GDP + 445 EF-Tu.GDP + 40 ala1_tRNA + 15 ala2_tRNA + 45 arg1_tRNA + 20 asn1_tRNA + 25 asp1_tRNA + 5 fmet_tRNA + 35 gln1_tRNA + 10 gln2_tRNA + 60 glu1_tRNA + 20 gly1_tRNA + 5 glyT_tRNA + 890 H+ + 30 ile1_tRNA + 25 leu1_tRNA + 5 leuU_tRNA + 5 leuZ_tRNA + 15 lys1_tRNA + 5 met1_tRNA + 2250 mg2 + 5 phe1_tRNA + 890 Phosphate + 10 pro1_tRNA + rib_70_elo2_b3649_5_cplx + 10 thr1_tRNA + 10 thr2_tRNA + 30 val1_tRNA + 5 val2_tRNA + 15 val3_tRNA

3920. tl_elo_b3650_1_rib1
   701 EF-G.GTP + 41 EF-Tu.GTP.ala1-tRNA + 20 EF-Tu.GTP.ala2-tRNA + 52 EF-Tu.GTP.arg1-tRNA + EF-Tu.GTP.argX-tRNA + 24 EF-Tu.GTP.asn1-tRNA + 34 EF-Tu.GTP.asp1-tRNA + 8 EF-Tu.GTP.cysT-tRNA + 22 EF-Tu.GTP.gln1-tRNA + 11 EF-Tu.GTP.gln2-tRNA + 51 EF-Tu.GTP.glu1-tRNA + 32 EF-Tu.GTP.gly1-tRNA + 3 EF-Tu.GTP.glyT-tRNA + 5 EF-Tu.GTP.glyU-tRNA + 25 EF-Tu.GTP.hisR-tRNA + 52 EF-Tu.GTP.ile1-tRNA + EF-Tu.GTP.ile2-tRNA + 38 EF-Tu.GTP.leu1-tRNA + 5 EF-Tu.GTP.leu2-tRNA + 19 EF-Tu.GTP.leuU-tRNA + EF-Tu.GTP.leuZ-tRNA + 41 EF-Tu.GTP.lys1-tRNA + 22 EF-Tu.GTP.met1-tRNA + 18 EF-Tu.GTP.phe1-tRNA + 18 EF-Tu.GTP.pro1-tRNA + 4 EF-Tu.GTP.pro2-tRNA + 6 EF-Tu.GTP.proL-tRNA + 4 EF-Tu.GTP.proM-tRNA + 3 EF-Tu.GTP.ser1-tRNA + 4 EF-Tu.GTP.ser2-tRNA + 8 EF-Tu.GTP.ser3-tRNA + 2 EF-Tu.GTP.serT-tRNA + 20 EF-Tu.GTP.serV-tRNA + 19 EF-Tu.GTP.thr1-tRNA + 4 EF-Tu.GTP.thr2-tRNA + 9 EF-Tu.GTP.thr3-tRNA + 2 EF-Tu.GTP.thrU-tRNA + 4 EF-Tu.GTP.trpT-tRNA + 22 EF-Tu.GTP.tyr1-tRNA + 25 EF-Tu.GTP.val1-tRNA + 12 EF-Tu.GTP.val2-tRNA + 9 EF-Tu.GTP.val3-tRNA + 3505 mg2 + rib_ini_b3650_1 -> rib_70_elo1_b3650_1_cplx

3921. tl_elo_b3650_1_rib2
   700 H2O + rib_70_elo1_b3650_1_cplx -> 700 EF-G.GDP + 700 EF-Tu.GDP + 41 ala1_tRNA + 20 ala2_tRNA + 52 arg1_tRNA + argX_tRNA + 23 asn1_tRNA + 34 asp1_tRNA + 8 cysT_tRNA + fmet_tRNA + 22 gln1_tRNA + 11 gln2_tRNA + 51 glu1_tRNA + 32 gly1_tRNA + 3 glyT_tRNA + 5 glyU_tRNA + 1400 H+ + 25 hisR_tRNA + 52 ile1_tRNA + ile2_tRNA + 38 leu1_tRNA + 5 leu2_tRNA + 19 leuU_tRNA + leuZ_tRNA + 41 lys1_tRNA + 22 met1_tRNA + 3505 mg2 + 18 phe1_tRNA + 1400 Phosphate + 18 pro1_tRNA + 4 pro2_tRNA + 6 proL_tRNA + 4 proM_tRNA + rib_70_elo2_b3650_1_cplx + 3 ser1_tRNA + 4 ser2_tRNA + 8 ser3_tRNA + 2 serT_tRNA + 20 serV_tRNA + 19 thr1_tRNA + 4 thr2_tRNA + 9 thr3_tRNA + 2 thrU_tRNA + 4 trpT_tRNA + 22 tyr1_tRNA + 25 val1_tRNA + 12 val2_tRNA + 9 val3_tRNA

3922. tl_elo_b3650_20_rib1
   14020 EF-G.GTP + 820 EF-Tu.GTP.ala1-tRNA + 400 EF-Tu.GTP.ala2-tRNA + 1040 EF-Tu.GTP.arg1-tRNA + 20 EF-Tu.GTP.argX-tRNA + 480 EF-Tu.GTP.asn1-tRNA + 680 EF-Tu.GTP.asp1-tRNA + 160 EF-Tu.GTP.cysT-tRNA + 440 EF-Tu.GTP.gln1-tRNA + 220 EF-Tu.GTP.gln2-tRNA + 1020 EF-Tu.GTP.glu1-tRNA + 640 EF-Tu.GTP.gly1-tRNA + 60 EF-Tu.GTP.glyT-tRNA + 100 EF-Tu.GTP.glyU-tRNA + 500 EF-Tu.GTP.hisR-tRNA + 1040 EF-Tu.GTP.ile1-tRNA + 20 EF-Tu.GTP.ile2-tRNA + 760 EF-Tu.GTP.leu1-tRNA + 100 EF-Tu.GTP.leu2-tRNA + 380 EF-Tu.GTP.leuU-tRNA + 20 EF-Tu.GTP.leuZ-tRNA + 820 EF-Tu.GTP.lys1-tRNA + 440 EF-Tu.GTP.met1-tRNA + 360 EF-Tu.GTP.phe1-tRNA + 360 EF-Tu.GTP.pro1-tRNA + 80 EF-Tu.GTP.pro2-tRNA + 120 EF-Tu.GTP.proL-tRNA + 80 EF-Tu.GTP.proM-tRNA + 60 EF-Tu.GTP.ser1-tRNA + 80 EF-Tu.GTP.ser2-tRNA + 160 EF-Tu.GTP.ser3-tRNA + 40 EF-Tu.GTP.serT-tRNA + 400 EF-Tu.GTP.serV-tRNA + 380 EF-Tu.GTP.thr1-tRNA + 80 EF-Tu.GTP.thr2-tRNA + 180 EF-Tu.GTP.thr3-tRNA + 40 EF-Tu.GTP.thrU-tRNA + 80 EF-Tu.GTP.trpT-tRNA + 440 EF-Tu.GTP.tyr1-tRNA + 500 EF-Tu.GTP.val1-tRNA + 240 EF-Tu.GTP.val2-tRNA + 180 EF-Tu.GTP.val3-tRNA + 70100 mg2 + rib_ini_b3650_20 -> rib_70_elo1_b3650_20_cplx

3923. tl_elo_b3650_20_rib2
   14000 H2O + rib_70_elo1_b3650_20_cplx -> 14000 EF-G.GDP + 14000 EF-Tu.GDP + 820 ala1_tRNA + 400 ala2_tRNA + 1040 arg1_tRNA + 20 argX_tRNA + 460 asn1_tRNA + 680 asp1_tRNA + 160 cysT_tRNA + 20 fmet_tRNA + 440 gln1_tRNA + 220 gln2_tRNA + 1020 glu1_tRNA + 640 gly1_tRNA + 60 glyT_tRNA + 100 glyU_tRNA + 28000 H+ + 500 hisR_tRNA + 1040 ile1_tRNA + 20 ile2_tRNA + 760 leu1_tRNA + 100 leu2_tRNA + 380 leuU_tRNA + 20 leuZ_tRNA + 820 lys1_tRNA + 440 met1_tRNA + 70100 mg2 + 360 phe1_tRNA + 28000 Phosphate + 360 pro1_tRNA + 80 pro2_tRNA + 120 proL_tRNA + 80 proM_tRNA + rib_70_elo2_b3650_20_cplx + 60 ser1_tRNA + 80 ser2_tRNA + 160 ser3_tRNA + 40 serT_tRNA + 400 serV_tRNA + 380 thr1_tRNA + 80 thr2_tRNA + 180 thr3_tRNA + 40 thrU_tRNA + 80 trpT_tRNA + 440 tyr1_tRNA + 500 val1_tRNA + 240 val2_tRNA + 180 val3_tRNA